Glycine, serine and threonine metabolism in an organism or community that the file does not name
Subsystem of SRR9274569.asm1 (Gibbons-Lab/2021_microbiome_course_data), a genome-scale metabolic model of an organism or community that the file does not name. It holds 7 reactions and 6 genes.
The model file names no subsystems; reactions are grouped by the subsystem or pathway that their identifiers have in BiGG, VMH, KEGG or MetaCyc, so a group may be only a fragment of its pathway.

1. CHOLD3
   Choline + Nicotinamide adenine dinucleotide phosphate => Betaine aldehyde + H+ + Nicotinamide adenine dinucleotide phosphate - reduced  (cytosol)
   Genes: k141_39_335 or k141_39_418

2. Betaine-aldehyde dehydrogenase (BETALDHx), EC 1.2.1.8
   Betaine aldehyde + H2O + Nicotinamide adenine dinucleotide => Glycine betaine + 2 H+ + Nicotinamide adenine dinucleotide - reduced  (cytosol)

3. Glycine-cleavage complex (GCCa), EC 1.4.4.2
   Glycine + H+ + Lipoylprotein S2X => S Aminomethyldihydrolipoylprotein CH6NS2X + CO2  (cytosol)
   Genes: k141_41_50

4. 2-Oxobutanoate dehydrogenase, cytosolic (OBDHc)
   2-Oxobutanoate + Coenzyme A + Nicotinamide adenine dinucleotide => CO2 + Nicotinamide adenine dinucleotide - reduced + Propanoyl-CoA  (cytosol)
   Genes: k141_35_56

5. SERDA
   L-Serine => 2-aminoprop-2-enoate + H2O + H+  (cytosol)
   Genes: k141_36_34

6. APDH
   2-aminoprop-2-enoate + H2O + H+ => Ammonium + Pyruvate  (cytosol)

7. L-serine ammonia-lyase (SER_AL), EC 4.3.1.15, 4.3.1.17, 4.3.1.19
   L-Serine => H+ + Ammonia + Pyruvate  (cytosol)
   Genes: k141_29_2

Genes: k141_39_335, k141_39_418, k141_41_50, k141_35_56, k141_36_34, k141_29_2